Listeria_monocytogenes_J0161_FSL_R2_499 (opencobra/cobratoolbox): Vitamin B12 metabolism
Organism: Listeria monocytogenes J0161
33 reactions and 22 genes.

reaction | equation | compartment | EC | gene rule | PMID
CBIAT: Cobinamide adenyltransferase | H+ + ATP + Cobinamide <=> Adenosyl cobinamide + triphosphate(5-) | cytosol | 2.5.1.17 | 393130.11.peg.1251 or 393130.11.peg.1205 | -
ADOCBIK: Adenosyl cobinamide kinase | ATP + Adenosyl cobinamide => H+ + Adenosyl cobinamide phosphate + ADP | cytosol | 2.7.1.156 | 393130.11.peg.1188 | -
ACBIPGT: Adenosyl cobinamide phosphate guanyltransferase | H+ + Adenosyl cobinamide phosphate + GTP => Diphosphate + Adenosine-GDP-cobinamide | cytosol | 2.7.7.62 | 393130.11.peg.1188 | -
ADOCBLS: Adenosylcobalamin 5-phosphate synthase | Adenosine-GDP-cobinamide + N1-(alpha-D-ribosyl)-5,6-dimethylbenzimidazole => H+ + Adenosylcobalamin + GMP | cytosol | 2.7.8.26 | 393130.11.peg.1189 | -
CBLAT: cob(I)alamin adenosyltransferase | H+ + ATP + Cob(I)alamin <=> triphosphate(5-) + Adenosylcobalamin | cytosol | 2.5.1.17 | 393130.11.peg.1251 or 393130.11.peg.1205 | -
ADOCBIK2: Adenosyl cobinamide kinase (GTP) | GTP + Adenosyl cobinamide => H+ + Adenosyl cobinamide phosphate + GDP | cytosol | - | 393130.11.peg.1188 | -
CBL2D: NADH cobIIalamin oxidoreductase | H+ + NAD+ + 2 Cob(I)alamin <=> NADH + 2 Cob(II)alamin | cytosol | - | 393130.11.peg.1183 | -
CYRDAAT: cob(I)yrinic acid a,c-diamide adenosyltransferase | H+ + ATP + Cob(I)yrinate a,c diamide => Adenosyl cobyrinate diamide + triphosphate(5-) | cytosol | 2.5.1.17 | 393130.11.peg.1251 or 393130.11.peg.1205 | -
ADCYRS: adenosylcobyric acid synthase (glutamine-hydrolysing) | 4 H2O + 4 ATP + 4 L-glutamine + Adenosyl cobyrinate diamide => 4 H+ + 4 phosphate + 4 L-glutamate(1-) + 4 ADP + adenosyl-cobyric acid | cytosol | 6.3.5.10 | 393130.11.peg.1250 | -
ADCPS1: adenosylcobinamide-phosphate synthase | ATP + adenosyl-cobyric acid + 1-Aminopropan-2-ol => H+ + phosphate + ADP + Adenosyl cobinamide | cytosol | 6.3.1.10 | 393130.11.peg.1234 | -
ADCPS2: adenosylcobinamide-phosphate synthase | ATP + adenosyl-cobyric acid + D-1-Aminopropan-2-ol O-phosphate => H+ + phosphate + Adenosyl cobinamide phosphate + ADP | cytosol | 6.3.1.10 | 393130.11.peg.1234 | -
LTHRK: L threonine kinase | ATP + L-threonine => H+ + ADP + L-Threonine O-3-phosphate | cytosol | 2.7.1.177 | 393130.11.peg.1211 | -
THRPD: threonine-phosphate decarboxylase | H+ + L-Threonine O-3-phosphate => CO2 + D-1-Aminopropan-2-ol O-phosphate | cytosol | - | 393130.11.peg.1210 | -
PC17M: precorrin-3B C17-methyltransferase | S-Adenosyl-L-methionine + Precorrin 3B => 3 H+ + S-Adenosyl-L-homocysteine + Precorrin 4 | cytosol | 2.1.1.131 | 393130.11.peg.1241 | -
PC11M: precorrin-4 C11-methyltransferase | S-Adenosyl-L-methionine + Precorrin 4 => H+ + S-Adenosyl-L-homocysteine + Precorrin 5 | cytosol | 2.1.1.133 | 393130.11.peg.1239 | -
PC6AR: precorrin-6A reductase | H+ + NADPH + Precorrin 6A => NADP+ + Precorrin 6B | cytosol | 1.3.1.54 | 393130.11.peg.1242 | -
PC6YM: precorrin-6Y C5,15-methyltransferase (decarboxylating) | 2 S-Adenosyl-L-methionine + Precorrin 6B => 2 H+ + CO2 + 2 S-Adenosyl-L-homocysteine + Precorrin 8 | cytosol | 2.1.1.132 | 393130.11.peg.1237 or 393130.11.peg.1238 | -
PC8XM: precorrin-8X methylmutase | H+ + Precorrin 8 => Hydrogenobyrinate | cytosol | 5.4.99.61 | 393130.11.peg.1235 | -
R05224: Hydrogenobyrinate  <=> Hydrogenobyrinate a,c diamide | H2O + 2 ATP + 2 L-glutamine + Hydrogenobyrinate => H+ + Diphosphate + 2 L-glutamate(1-) + 2 ADP + Hydrogenobyrinate a,c diamide | cytosol | - | 393130.11.peg.1233 | -
RZ5PP: alpha-ribazole 5-phosphate phosphatase | H2O + N1-(5-Phospho-alpha-D-ribosyl)-5,6-dimethylbenzimidazole => phosphate + N1-(alpha-D-ribosyl)-5,6-dimethylbenzimidazole | cytosol | 3.1.3.73 | 393130.11.peg.1190 | -
UPP3MT: uroporphyrinogen methyltransferase | 2 S-Adenosyl-L-methionine + Uroporphyrinogen III => H+ + 2 S-Adenosyl-L-homocysteine + dihydrosirohydrochlorin | cytosol | 2.1.1.107 | 393130.11.peg.1243 | -
PC20M: precorrin-2 C20-methyltransferase | S-Adenosyl-L-methionine + dihydrosirohydrochlorin => H+ + S-Adenosyl-L-homocysteine + Precorrin 3 A | cytosol | 2.1.1.130 | 393130.11.peg.1245 | -
SHCHD2: sirohydrochlorin dehydrogenase (NAD) | NAD+ + dihydrosirohydrochlorin => H+ + NADH + sirohydrochlorin | cytosol | 1.3.1.76 | 393130.11.peg.1243 or 393130.11.peg.1182 | -
SHCHCC2: sirohydrochlorin cobaltochelatase, irreversible | Co2+ + sirohydrochlorin => H+ + cobalt-precorrin 2 | cytosol | - | 393130.11.peg.1244 | -
CPC2MT: precorrin-2 C20-methyltransferase | S-Adenosyl-L-methionine + cobalt-precorrin 2 => H+ + S-Adenosyl-L-homocysteine + cobalt-precorrin 3 | cytosol | 2.1.1.151 | 393130.11.peg.1245 | -
CPC3MT: precorrin-3B C17-methyltransferase | S-Adenosyl-L-methionine + cobalt-precorrin 3 => S-Adenosyl-L-homocysteine + cobalt-precorrin 4 | cytosol | 2.1.1.131 | 393130.11.peg.1241 | -
CPC4MT: precorrin-4 C11-methyltransferase | S-Adenosyl-L-methionine + cobalt-precorrin 4 => H+ + S-Adenosyl-L-homocysteine + cobalt-precorrin 5 | cytosol | 2.1.1.133 | 393130.11.peg.1239 | -
CPC5MT: precorrin-5 C1-methyltransferase | H2O + S-Adenosyl-L-methionine + cobalt-precorrin 5 => H+ + S-Adenosyl-L-homocysteine + acetaldehyde + cobalt-precorrin 6 | cytosol | 2.1.1.- | 393130.11.peg.1240 | -
CPC6R: precorrin-6A reductase | H+ + NADPH + cobalt-precorrin 6 => NADP+ + cobalt-dihydro-precorrin 6 | cytosol | 1.3.1.54 | 393130.11.peg.1242 | -
CPC6MT: precorrin-6Y C5,15-methyltransferase (decarboxylating) | 2 S-Adenosyl-L-methionine + cobalt-dihydro-precorrin 6 => H+ + CO2 + 2 S-Adenosyl-L-homocysteine + cobalt-precorrin 8 | cytosol | 2.1.1.132 | 393130.11.peg.1238 | -
CPC8MM: precorrin-8X methylmutase | cobalt-precorrin 8 <=> Cobyrinate | cytosol | 5.4.99.60 | 393130.11.peg.1235 | -
CYRDAS: Cob(II)yrinate a,c-diamide synthase (glutamine-hydrolysing) | H2O + 2 ATP + 2 L-glutamine + Cobyrinate => H+ + Diphosphate + 2 L-glutamate(1-) + 2 ADP + Cob(II)yrinate a,c diamide | cytosol | - | 393130.11.peg.1233 | -
SHCHF: sirohydrochlorin ferrochelatase | Fe2+ + sirohydrochlorin => 3 H+ + Siroheme | cytosol | 4.99.1.4 | - | -

Genes: 393130.11.peg.1188, 393130.11.peg.1234, 393130.11.peg.1250, 393130.11.peg.1189, 393130.11.peg.1251, 393130.11.peg.1205, 393130.11.peg.1183, 393130.11.peg.1245, 393130.11.peg.1241, 393130.11.peg.1239, 393130.11.peg.1240, 393130.11.peg.1238, 393130.11.peg.1242, 393130.11.peg.1235, 393130.11.peg.1233, 393130.11.peg.1211, 393130.11.peg.1237, 393130.11.peg.1190, 393130.11.peg.1244, 393130.11.peg.1243, 393130.11.peg.1182, 393130.11.peg.1210